One subsystem of AGORA2 Rhodococcus rhodochrous ATCC 17895, a genome-scale metabolic model of Rhodococcus rhodochrous ATCC 17895, version 2.01: 10 reactions and 11 genes.

1. acyl-carrier protein synthase, EC 2.7.8.7
   apoprotein + CoA → acyl carrier protein + H+ + adenosine 3,5-bismonophosphate(4-)  (cytosol)
   Genes: L299_RS0107990 or L299_RS0106625

2. 3-methyl-2-oxobutanoate hydroxymethyltransferase, EC 2.1.2.11
   3-methyl-2-oxobutanoate + H2O + 5,10-Methylenetetrahydrofolate → 2-Dehydropantoate + 5,6,7,8-Tetrahydrofolate  (cytosol)
   Genes: L299_RS0126260

3. 2 dehydropantoate 2 reductase, EC 1.1.1.169
   2-Dehydropantoate + H+ + NADPH ⇌ NADP+ + (R)-Pantoate  (cytosol)
   Genes: L299_RS0107655

4. pantothenate synthase, EC 6.3.2.1
   beta-alanine + ATP + (R)-Pantoate → AMP + H+ + (R)-Pantothenate + Diphosphate  (cytosol)
   Genes: L299_RS0122210

5. Pantothenate Kinase, EC 2.7.1.33
   ATP + (R)-Pantothenate → D-4-Phosphopantothenate + ADP + H+  (cytosol)
   Genes: L299_RS0122200 or (L299_RS0106350 or L299_RS0116450)

6. Phosphopantothenate-Cysteine Ligase, EC 6.3.2.-, 6.3.2.5
   D-4-Phosphopantothenate + ATP + L-cysteine → N-((R)-4-Phosphopantothenoyl)-L-cysteine + AMP + H+ + Diphosphate  (cytosol)
   Genes: L299_RS0103140

7. Phosphopantothenoylcysteine Decarboxylase, EC 4.1.1.36
   N-((R)-4-Phosphopantothenoyl)-L-cysteine + H+ → CO2 + Pantetheine 4-phosphate  (cytosol)
   Genes: L299_RS0103140 and L299_RS0103140

8. Phosphopantetheine Adenylyltransferase (Ec 2.7.7.3)
   ATP + H+ + Pantetheine 4-phosphate → Dephospho-CoA + Diphosphate  (cytosol)
   Genes: L299_RS0107510

9. Dephospho Coenzyme A Kinase, EC 2.7.1.24
   ATP + Dephospho-CoA → ADP + CoA + H+  (cytosol)
   Genes: L299_RS0112840

10. (R)-4-Phosphopantothenate:L-Cysteine Ligase Ec:6.3.2.5
   D-4-Phosphopantothenate + CTP + L-cysteine → N-((R)-4-Phosphopantothenoyl)-L-cysteine + CMP + H+ + Diphosphate  (cytosol)
   Genes: L299_RS0103140

Genes: L299_RS0107990, L299_RS0106625, L299_RS0112840, L299_RS0107655, L299_RS0126260, L299_RS0122210, L299_RS0122200, L299_RS0106350, L299_RS0116450, L299_RS0103140, L299_RS0107510

Subsystem: CoA synthesis